Organism: Saccharomyces cerevisiae S288C
Source: YMDB

Reactions of these enzymes among the pathway's metabolites:
1. PA(10:0/16:1(11Z)) + Hydrogen Ion + Cytidine triphosphate => Pyrophosphate + CDP-DG(10:0/16:1(11Z)); enzyme: Phosphatidate cytidylyltransferase (CDS1), Phosphatidate cytidylyltransferase, mitochondrial (TAM41)
2. CDP-DG(10:0/16:1(11Z)) + Glycerol 3-phosphate => PGP(16:0/16:0) + Hydrogen Ion + Cytidine monophosphate; enzyme: CDP-diacylglycerol--glycerol-3-phosphate 3-phosphatidyltransferase (PGS1)
3. PGP(16:0/16:0) + water => phosphate + PG(16:0/16:0); enzyme: Phosphatidylglycerophosphatase GEP4, mitochondrial (GEP4)
4. PG(16:0/16:0) + CDP-DG(20:1(11Z)/20:1(11Z)) => Cytidine monophosphate + Hydrogen Ion + CL(10:0/16:1(11Z)/20:1(11Z)/20:1(11Z)); enzyme: Cardiolipin synthase (CRD1)
5. CL(10:0/16:1(11Z)/20:1(11Z)/20:1(11Z)) => 1-MLCL(0:0/16:0/16:0/16:0); enzyme: Cld1p (N1P9W4)
6. 2-MLCL(16:0/16:0/16:0/0:0) => CL(10:0/16:1(11Z)/20:1(11Z)/20:1(11Z)); enzyme: Taz1p (N1NWI7)

Proteins:
Probable 1-acyl-sn-glycerol-3-phosphate acyltransferase (SLC1, YDL052C, P33333); Glycerol-3-phosphate O-acyltransferase 1 (GPT1, YBL011W, P32784); Glycerol-3-phosphate O-acyltransferase 2 (GPT2, YKR067W, P36148); Lysophospholipid acyltransferase (ALE1, YOR175C, Q08548); CDP-diacylglycerol--glycerol-3-phosphate 3-phosphatidyltransferase (PGS1, YCL004W, P25578); Phosphatidate cytidylyltransferase (CDS1, YBR029C, P38221); Cardiolipin synthase (CRD1, YDL142C, Q07560); Lipase 5 (TGL5, YOR081C, Q12043); Lipase 4 (TGL4, YKR089C, P36165); Phosphatidylglycerophosphatase GEP4, mitochondrial (GEP4, YHR100C, P38812); Taz1p (N1NWI7); Cld1p (N1P9W4); Mitochondrial distribution and morphology protein 35 (MDM35, YKL053C-A, O60200); Mitochondrial distribution and morphology protein 10 (MDM10, YAL010C, P18409); Maintenance of mitochondrial morphology protein 1 (MMM1, YLL006W, P41800); Mitochondrial distribution and morphology protein 34 (MDM34, YGL219C, P53083); Phosphatidate cytidylyltransferase, mitochondrial (TAM41, YGR046W, P53230); Protein UPS1, mitochondrial (UPS1, YLR193C, Q05776); Lysophosphatidic acid:oleoyl-CoA acyltransferase 1 (LOA1, YPR139C, Q06508); Mitochondrial distribution and morphology protein 12 (MDM12, YOL009C, Q92328)

Metabolites:
Coenzyme A; Glycerol 3-phosphate; Pyrophosphate; LPA(16:0/0:0); Cytidine triphosphate; Palmityl-CoA; Dihydroxyacetone phosphate; Cytidine monophosphate; NADPH; NADP; hexadec-2-enoyl-CoA; palmitoyl-CoA; hydron; water; phosphate; PA(16:0/16:1(9Z)); CL(10:0/16:1(11Z)/20:1(11Z)/20:1(11Z)); 1-MLCL(0:0/16:0/16:0/16:0); 2-MLCL(16:0/16:0/16:0/0:0); CDP-DG(10:0/16:1(11Z)); CDP-DG(20:1(11Z)/20:1(11Z)); PA(10:0/16:1(11Z)); PGP(16:0/16:0); PG(16:0/16:0); Glycerone phosphate

Pathway: Cardiolipin Biosynthesis CL(10:0/16:1(11Z)/20:1(11Z)/20:1(11Z)) (PW005429)